De Novo Triacylglycerol Biosynthesis TG(16:1(9Z)/20:1(11Z)/20:4(5Z,8Z,11Z,14Z)) (SMP0015988, PW016863)

Organism: Homo sapiens
Category: Metabolite Pathway / Metabolic

Summary:
A triglyceride (TG, triacylglycerol, TAG, or triacylglyceride) is an ester derived from glycerol and three fatty acids. Triglycerides are the main constituents of body fat in humans and other animals, as well as vegetable fat. They are also present in the blood to enable the bidirectional transference of adipose fat and blood glucose from the liver, and are a major component of human skin oils. (Wikipedia) De novo biosynthesis of triglycerides is also known as the phosphatidic acid pathway, and it is mainly associated with the liver and adipose tissue. All membrane-localized enzymes are coloured dark green in the image. First, dihydroxyacetone phosphate (or glycerone phosphate) from glycolysis is used by the cytosolic enzyme glycerol-3-phosphate dehydrogenase [NAD(+)] to synthesize sn-glycerol 3-phosphate. Second, the mitochondrial outer membrane enzyme glycerol-3-phosphate acyltransferase esterifies an acyl-group to the sn-1 position of sn-glycerol 3-phosphate to form 1-acyl-sn-glycerol 3-phosphate (lysophosphatidic acid or LPA). The next three steps are localized to the endoplasmic reticulum membrane. The enzyme 1-acyl-sn-glycerol-3-phosphate acyltransferase converts LPA into phosphatidic acid (1,2-diacyl-sn-glycerol 3-phosphate) by esterifying an acyl-group to the sn-2 position of the glycerol backbone. Next, magnesium-dependent phosphatidate phosphatase catalyzes the conversion of phosphatidic acid into diacylglycerol. Last, the enzyme diacylglycerol O-acyltransferase synthesizes triacylglycerol from diacylglycerol and a fatty acyl-CoA.

Steps:
1. NADH + Dihydroxyacetone phosphate + Hydrogen Ion => NAD + Glycerol 3-phosphate; catalyst: Glycerol-3-phosphate dehydrogenase [NAD(+)], cytoplasmic (GPD1)
2. Palmitoleyl-CoA + Glycerol 3-phosphate => Coenzyme A + LPA(16:1(9Z)/0:0); catalyst: Glycerol-3-phosphate acyltransferase 1, mitochondrial (GPAM)
3. Gondoyl-CoA + LPA(16:1(9Z)/0:0) => Coenzyme A + PA(16:1(9Z)/20:1(11Z)); catalyst: 1-acyl-sn-glycerol-3-phosphate acyltransferase alpha (AGPAT1)
4. PA(16:1(9Z)/20:1(11Z)) + Water => DG(16:1(9Z)/20:1(11Z)/0:0) + Phosphate; catalyst: Phosphatidate phosphatase LPIN1 (LPIN1)
5. DG(16:1(9Z)/20:1(11Z)/0:0) + Arachidonyl-CoA => Coenzyme A + TG(16:1(9Z)/20:1(11Z)/20:4(5Z,8Z,11Z,14Z))[iso6]; catalyst: Diacylglycerol O-acyltransferase 1 (DGAT1)

Linked pathways:
Glycolysis via Dihydroxyacetone phosphate

Proteins:
Glycerol-3-phosphate acyltransferase 1, mitochondrial (GPAM, Q9HCL2); Glycerol-3-phosphate dehydrogenase [NAD(+)], cytoplasmic (GPD1, P21695); 1-acyl-sn-glycerol-3-phosphate acyltransferase alpha (AGPAT1, Q99943); Diacylglycerol O-acyltransferase 1 (DGAT1, O75907); Phosphatidate phosphatase LPIN1 (LPIN1, Q14693)

Metabolites:
Arachidonyl-CoA; Coenzyme A; DG(16:1(9Z)/20:1(11Z)/0:0); Dihydroxyacetone phosphate; Glycerol 3-phosphate; Gondoyl-CoA; Hydrogen Ion; LPA(16:1(9Z)/0:0); NAD; NADH; PA(16:1(9Z)/20:1(11Z)); Palmitoleyl-CoA; Phosphate; TG(16:1(9Z)/20:1(11Z)/20:4(5Z,8Z,11Z,14Z))[iso6]; Water

References:
PMID 18238778, PMID 21873652, PMID 16214399, PMID 8944226, PMID 24549054, PMID 7772607, PMID 14702039, PMID 17974005